Peptide metabolism in Staphylococcus aureus M0364
Subsystem of AGORA2 Staphylococcus aureus M0364, a genome-scale metabolic model of Staphylococcus aureus M0364, version 2.01. It holds 18 reactions and 3 genes.

reaction | equation | compartment | EC | gene rule | PMID
ALAASP1c: Hydrolysis of L-alanyl-L-aspartate | L-alanyl-L-aspartate + H2O <-> L-alanine + L-aspartate | cytosol | 3.4.11.23 | SYU_RS13305 or SYU_RS08290 or SYU_RS11185 | -
ALAGLN1c: Hydrolysis of L-alanyl-L-glutamine | L-alanyl-L-glutamine + H2O <-> L-alanine + L-glutamine | cytosol | 3.4.11.23 | SYU_RS13305 or SYU_RS08290 or SYU_RS11185 | -
ALAGLU1c: Hydrolysis of L-alanyl-L-glutamate | L-alanyl-L-glutamate + H2O <-> L-alanine + L-glutamate | cytosol | 3.4.11.23 | SYU_RS13305 or SYU_RS08290 or SYU_RS11185 | -
ALAGLY1c: Hydrolysis of L-alanylglycine | L-alanylglycine + H2O <-> L-alanine + Glycine | cytosol | 3.4.11.23 | SYU_RS13305 or SYU_RS08290 or SYU_RS11185 | -
ALAHIS1c: Hydrolysis of L-alanyl-L-histidine | L-alanyl-L-histidine + H2O <-> L-alanine + L-histidine | cytosol | 3.4.11.23 | SYU_RS13305 or SYU_RS08290 or SYU_RS11185 | -
ALALEU1c: Hydrolysis of L-alanyl-L-leucine | L-alanyl-L-leucine + H2O <-> L-alanine + L-leucine | cytosol | 3.4.11.23 | SYU_RS13305 or SYU_RS08290 or SYU_RS11185 | -
ALATHR1c: Hydrolysis of L-alanyl-L-threonine | L-alanyl-L-threonine + H2O <-> L-alanine + L-threonine | cytosol | 3.4.11.23 | SYU_RS13305 or SYU_RS08290 or SYU_RS11185 | -
METALA1c: Hydrolysis of L-methionyl-L-alanine | H2O + L-methionyl-L-alanine <-> L-alanine + L-methionine | cytosol | 3.4.11.23 | SYU_RS13305 or SYU_RS08290 or SYU_RS11185 | -
GLYMET1c: Hydrolysis of Glycyl-L-methionine | Glycyl-L-methionine + H2O <-> Glycine + L-methionine | cytosol | 3.4.11.23 | SYU_RS13305 or SYU_RS08290 or SYU_RS11185 | -
GLYASN1c: Hydrolysis of Glycyl-L-asparagine | Glycyl-L-asparagine + H2O <-> L-asparagine + Glycine | cytosol | 3.4.11.23 | SYU_RS13305 or SYU_RS08290 or SYU_RS11185 | -
GLYASP1c: Hydrolysis of Glycyl-L-aspartate | Glycyl-L-aspartate + H2O <-> L-aspartate + Glycine | cytosol | 3.4.11.23 | SYU_RS13305 or SYU_RS08290 or SYU_RS11185 | -
GLYGLN1c: Hydrolysis of Glycyl-L-glutamine | Glycyl-L-glutamine + H2O <-> L-glutamine + Glycine | cytosol | 3.4.11.23 | SYU_RS13305 or SYU_RS08290 or SYU_RS11185 | -
GLYGLU1c: Hydrolysis of Glycyl-L-glutamate | Glycyl-L-glutamate + H2O <-> L-glutamate + Glycine | cytosol | 3.4.11.23 | SYU_RS13305 or SYU_RS08290 or SYU_RS11185 | -
GLYLEUHYDROc: Hydrolysis of Glycylleucine | Glycylleucine + H2O <-> Glycine + L-leucine | cytosol | 3.4.11.2 | SYU_RS13305 or SYU_RS08290 or SYU_RS11185 | -
GLYPHEHYc: Hydrolysis of Glycylphenylalanine | Glycylphenylalanine + H2O <-> Glycine + L-phenylalanine | cytosol | 3.4.11.2 | SYU_RS13305 or SYU_RS08290 or SYU_RS11185 | -
GLYPROPRO1c: Hydrolysis of Prolylglycine | Glycylproline + H2O <-> Glycine + L-proline | cytosol | 3.4.13.18 | SYU_RS13305 or SYU_RS08290 or SYU_RS11185 | -
GLYTYR1c: Hydrolysis of Glycyl-L-tyrosine | Glycyl-L-tyrosine + H2O <-> Glycine + L-tyrosine | cytosol | 3.4.11.23 | SYU_RS13305 or SYU_RS08290 or SYU_RS11185 | -
AMPTASEGC: Gly-Cys aminopeptidase | Gly-Cys + H2O -> L-cysteine + Glycine | cytosol | - | SYU_RS13305 or SYU_RS08290 or SYU_RS11185 | -